One subsystem of SRR9205995.asm1 (Gibbons-Lab/2021_microbiome_course_data), a genome-scale metabolic model of an organism or community that the file does not name: 168 reactions and 61 genes (part 2 of 2).
The model file names no subsystems; reactions are grouped by the subsystem or pathway that their identifiers have in BiGG, VMH, KEGG or MetaCyc, so a group may be only a fragment of its pathway.

91. Methanesulfonate transport via ABC system (periplasm)
   ATP [cytosol] + H2O [cytosol] + Methanesulfonate [periplasm] => ADP [cytosol] + H+ [cytosol] + Methanesulfonate [cytosol] + Phosphate [cytosol]
   Genes: k141_30_80 or k141_33_187 or k141_37_55 or (k141_30_81 and k141_33_186 and k141_33_187)
   MetaNetX MNXR101741

92. Passive diffusion
   M-Xylene [periplasm] <=> M-Xylene [cytosol]
   MetaNetX MNXR101794

93. Nickel transport out via antiport (periplasm)
   H+ [periplasm] + Potassium [periplasm] + Nickel [cytosol] => H+ [cytosol] + Potassium [cytosol] + Nickel [periplasm]
   Genes: k141_20_21
   MetaNetX MNXR101957

94. Nitrate transport via ABC system (periplasm), EC 3.6.3.26
   ATP [cytosol] + H2O [cytosol] + Nitrate [periplasm] => ADP [cytosol] + H+ [cytosol] + Nitrate [cytosol] + Phosphate [cytosol]
   Genes: k141_30_80 or (k141_30_80 and k141_30_81) or (k141_30_80 and k141_33_187)
   Rhea 13181, 13182; MetaNetX MNXR101991

95. Ornithine transport via ABC system (periplasm), EC 3.6.3.21
   ATP [cytosol] + H2O [cytosol] + Ornithine [periplasm] => ADP [cytosol] + H+ [cytosol] + Ornithine [cytosol] + Phosphate [cytosol]
   Genes: k141_37_26 and k141_38_280
   Rhea 29883, 29884; MetaNetX MNXR102222

96. Phosphatidate transport via ABC system (n-C12:0, periplasm)
   ATP [cytosol] + H2O [cytosol] + 1,2-didodecanoyl-sn-glycerol 3-phosphate [cytosol] => ADP [cytosol] + H+ [cytosol] + 1,2-didodecanoyl-sn-glycerol 3-phosphate [periplasm] + Phosphate [cytosol]
   Genes: k141_44_173 or k141_44_174
   MetaNetX MNXR102304

97. Phosphatidate transport via ABC system (n-C14:0, periplasm)
   ATP [cytosol] + H2O [cytosol] + 1,2-ditetradecanoyl-sn-glycerol 3-phosphate [cytosol] => ADP [cytosol] + H+ [cytosol] + 1,2-ditetradecanoyl-sn-glycerol 3-phosphate [periplasm] + Phosphate [cytosol]
   Genes: k141_44_174
   MetaNetX MNXR102305

98. Phosphatidate transport via ABC system (n-C14:1, periplasm)
   ATP [cytosol] + H2O [cytosol] + 1,2-ditetradec-7-enoyl-sn-glycerol 3-phosphate [cytosol] => ADP [cytosol] + H+ [cytosol] + 1,2-ditetradec-7-enoyl-sn-glycerol 3-phosphate [periplasm] + Phosphate [cytosol]
   Genes: k141_44_174
   MetaNetX MNXR102306

99. Phosphatidate transport via ABC system (n-C16:0, periplasm)
   ATP [cytosol] + H2O [cytosol] + 1,2-dihexadecanoyl-sn-glycerol 3-phosphate [cytosol] => ADP [cytosol] + H+ [cytosol] + 1,2-dihexadecanoyl-sn-glycerol 3-phosphate [periplasm] + Phosphate [cytosol]
   Genes: k141_44_173 or k141_44_174
   MetaNetX MNXR102307

100. Phosphatidate transport via ABC system (n-C16:1, periplasm)
   ATP [cytosol] + H2O [cytosol] + 1,2-dihexadec-9-enoyl-sn-glycerol 3-phosphate [cytosol] => ADP [cytosol] + H+ [cytosol] + 1,2-dihexadec-9-enoyl-sn-glycerol 3-phosphate [periplasm] + Phosphate [cytosol]
   Genes: k141_44_173 or k141_44_174
   MetaNetX MNXR102308

101. Phosphatidate transport via ABC system (n-C18:0, periplasm)
   ATP [cytosol] + H2O [cytosol] + 1,2-dioctadecanoyl-sn-glycerol 3-phosphate [cytosol] => ADP [cytosol] + H+ [cytosol] + 1,2-dioctadecanoyl-sn-glycerol 3-phosphate [periplasm] + Phosphate [cytosol]
   Genes: k141_44_173 or k141_44_174
   MetaNetX MNXR102309

102. Phosphatidate transport via ABC system (n-C18:1, periplasm)
   ATP [cytosol] + H2O [cytosol] + 1,2-dioctadec-11-enoyl-sn-glycerol 3-phosphate [cytosol] => ADP [cytosol] + H+ [cytosol] + 1,2-dioctadec-11-enoyl-sn-glycerol 3-phosphate [periplasm] + Phosphate [cytosol]
   Genes: k141_44_173 or k141_44_174
   MetaNetX MNXR102310

103. Phenylacetic acid transport via sodium symport MSF
   Sodium [periplasm] + Phenylacetic acid [periplasm] <=> Sodium [cytosol] + Phenylacetic acid [cytosol]
   MetaNetX MNXR102322

104. Phosphatidylethanolamine transport via ABC system (n-C12:0, periplasm)
   ATP [cytosol] + H2O [cytosol] + Phosphatidylethanolamine (didodecanoyl, n-C12:0) [cytosol] => ADP [cytosol] + H+ [cytosol] + Phosphatidylethanolamine (didodecanoyl, n-C12:0) [periplasm] + Phosphate [cytosol]
   Genes: k141_44_173 or k141_44_174
   MetaNetX MNXR102441

105. Phosphatidylethanolamine transport via ABC system (n-C14:0, periplasm)
   ATP [cytosol] + H2O [cytosol] + Phosphatidylethanolamine (ditetradecanoyl, n-C14:0) [cytosol] => ADP [cytosol] + H+ [cytosol] + Phosphatidylethanolamine (ditetradecanoyl, n-C14:0) [periplasm] + Phosphate [cytosol]
   Genes: k141_44_173 or k141_44_174
   MetaNetX MNXR102442

106. Phosphatidylethanolamine transport via ABC system (n-C14:1, periplasm)
   ATP [cytosol] + H2O [cytosol] + Phosphatidylethanolamine (ditetradec-7-enoyl, n-C14:1) [cytosol] => ADP [cytosol] + H+ [cytosol] + Phosphatidylethanolamine (ditetradec-7-enoyl, n-C14:1) [periplasm] + Phosphate [cytosol]
   Genes: k141_44_173 or k141_44_174
   MetaNetX MNXR102443

107. Phosphatidylethanolamine transport via ABC system (n-C16:0, periplasm)
   ATP [cytosol] + H2O [cytosol] + Phosphatidylethanolamine (dihexadecanoyl, n-C16:0) [cytosol] => ADP [cytosol] + H+ [cytosol] + Phosphatidylethanolamine (dihexadecanoyl, n-C16:0) [periplasm] + Phosphate [cytosol]
   Genes: k141_44_173 or k141_44_174
   MetaNetX MNXR102444

108. Phosphatidylethanolamine transport via ABC system (n-C16:1, periplasm)
   ATP [cytosol] + H2O [cytosol] + Phosphatidylethanolamine (dihexadec-9enoyl, n-C16:1) [cytosol] => ADP [cytosol] + H+ [cytosol] + Phosphatidylethanolamine (dihexadec-9enoyl, n-C16:1) [periplasm] + Phosphate [cytosol]
   Genes: k141_44_173 or k141_44_174
   MetaNetX MNXR102445

109. Phosphatidylethanolamine transport via ABC system (n-C18:0, periplasm)
   ATP [cytosol] + H2O [cytosol] + Phosphatidylethanolamine (dioctadecanoyl, n-C18:0) [cytosol] => ADP [cytosol] + H+ [cytosol] + Phosphatidylethanolamine (dioctadecanoyl, n-C18:0) [periplasm] + Phosphate [cytosol]
   Genes: k141_44_173 or k141_44_174
   MetaNetX MNXR102450

110. Phosphatidylethanolamine transport via ABC system (n-C18:1, periplasm)
   ATP [cytosol] + H2O [cytosol] + Phosphatidylethanolamine (dioctadec-11-enoyl, n-C18:1) [cytosol] => ADP [cytosol] + H+ [cytosol] + Phosphatidylethanolamine (dioctadec-11-enoyl, n-C18:1) [periplasm] + Phosphate [cytosol]
   Genes: k141_44_173 or k141_44_174
   MetaNetX MNXR102459

111. Phosphatidylglycerol transport via ABC system (n-C12:0, periplasm)
   ATP [cytosol] + H2O [cytosol] + Phosphatidylglycerol (didodecanoyl, n-C12:0) [cytosol] => ADP [cytosol] + H+ [cytosol] + Phosphatidylglycerol (didodecanoyl, n-C12:0) [periplasm] + Phosphate [cytosol]
   Genes: k141_44_173 or k141_44_174
   MetaNetX MNXR102516

112. Phosphatidylglycerol transport via ABC system (n-C14:0, periplasm)
   ATP [cytosol] + H2O [cytosol] + Phosphatidylglycerol (ditetradecanoyl, n-C14:0) [cytosol] => ADP [cytosol] + H+ [cytosol] + Phosphatidylglycerol (ditetradecanoyl, n-C14:0) [periplasm] + Phosphate [cytosol]
   Genes: k141_44_173 or k141_44_174
   MetaNetX MNXR102517

113. Phosphatidylglycerol transport via ABC system (n-C14:1, periplasm)
   ATP [cytosol] + H2O [cytosol] + Phosphatidylglycerol (ditetradec-7-enoyl, n-C14:1) [cytosol] => ADP [cytosol] + H+ [cytosol] + Phosphatidylglycerol (ditetradec-7-enoyl, n-C14:1) [periplasm] + Phosphate [cytosol]
   Genes: k141_44_173 or k141_44_174
   MetaNetX MNXR102518

114. Phosphatidylglycerol transport via ABC system (n-C16:0, periplasm)
   ATP [cytosol] + H2O [cytosol] + Phosphatidylglycerol (dihexadecanoyl, n-C16:0) [cytosol] => ADP [cytosol] + H+ [cytosol] + Phosphatidylglycerol (dihexadecanoyl, n-C16:0) [periplasm] + Phosphate [cytosol]
   Genes: k141_44_173 or k141_44_174
   MetaNetX MNXR102519

115. Phosphatidylglycerol transport via ABC system (n-C16:1, periplasm)
   ATP [cytosol] + H2O [cytosol] + Phosphatidylglycerol (dihexadec-9-enoyl, n-C16:1) [cytosol] => ADP [cytosol] + H+ [cytosol] + Phosphatidylglycerol (dihexadec-9-enoyl, n-C16:1) [periplasm] + Phosphate [cytosol]
   Genes: k141_44_173 or k141_44_174
   MetaNetX MNXR102520

116. Phosphatidylglycerol transport via ABC system (n-C18:0, periplasm)
   ATP [cytosol] + H2O [cytosol] + Phosphatidylglycerol (dioctadecanoyl, n-C18:0) [cytosol] => ADP [cytosol] + H+ [cytosol] + Phosphatidylglycerol (dioctadecanoyl, n-C18:0) [periplasm] + Phosphate [cytosol]
   Genes: k141_44_173 or k141_44_174
   MetaNetX MNXR102521

117. Phosphatidylglycerol transport via ABC system (n-C18:1, periplasm)
   ATP [cytosol] + H2O [cytosol] + Phosphatidylglycerol (dioctadec-11-enoyl, n-C18:1) [cytosol] => ADP [cytosol] + H+ [cytosol] + Phosphatidylglycerol (dioctadec-11-enoyl, n-C18:1) [periplasm] + Phosphate [cytosol]
   Genes: k141_44_173 or k141_44_174
   MetaNetX MNXR102524

118. Phosphatidylglycerophosphate transport via ABC system (n-C12:0, periplasm)
   ATP [cytosol] + H2O [cytosol] + Phosphatidylglycerophosphate (didodecanoyl, n-C12:0) [cytosol] => ADP [cytosol] + H+ [cytosol] + Phosphatidylglycerophosphate (didodecanoyl, n-C12:0) [periplasm] + Phosphate [cytosol]
   Genes: k141_44_173 or k141_44_174
   MetaNetX MNXR102550

119. Phosphatidylglycerophosphate transport via ABC system (n-C14:0, periplasm)
   ATP [cytosol] + H2O [cytosol] + Phosphatidylglycerophosphate (ditetradecanoyl, n-C14:0) [cytosol] => ADP [cytosol] + H+ [cytosol] + Phosphatidylglycerophosphate (ditetradecanoyl, n-C14:0) [periplasm] + Phosphate [cytosol]
   Genes: k141_44_173 or k141_44_174
   MetaNetX MNXR102551

120. Phosphatidylglycerophosphate transport via ABC system (n-C14:1, periplasm)
   ATP [cytosol] + H2O [cytosol] + Phosphatidylglycerophosphate (ditetradec-7-enoyl, n-C14:1) [cytosol] => ADP [cytosol] + H+ [cytosol] + Phosphatidylglycerophosphate (ditetradec-7-enoyl, n-C14:1) [periplasm] + Phosphate [cytosol]
   Genes: k141_44_173 or k141_44_174
   MetaNetX MNXR102552

121. Phosphatidylglycerophosphate transport via ABC system (n-C16:0, periplasm)
   ATP [cytosol] + H2O [cytosol] + Phosphatidylglycerophosphate (dihexadecanoyl, n-C16:0) [cytosol] => ADP [cytosol] + H+ [cytosol] + Phosphatidylglycerophosphate (dihexadecanoyl, n-C16:0) [periplasm] + Phosphate [cytosol]
   Genes: k141_44_173 or k141_44_174
   MetaNetX MNXR102553

122. Phosphatidylglycerophosphate transport via ABC system (n-C16:1, periplasm)
   ATP [cytosol] + H2O [cytosol] + Phosphatidylglycerophosphate (dihexadec-9-enoyl, n-C16:1) [cytosol] => ADP [cytosol] + H+ [cytosol] + Phosphatidylglycerophosphate (dihexadec-9-enoyl, n-C16:1) [periplasm] + Phosphate [cytosol]
   Genes: k141_44_173 or k141_44_174
   MetaNetX MNXR102554

123. Phosphatidylglycerophosphate transport via ABC system (n-C18:0, periplasm)
   ATP [cytosol] + H2O [cytosol] + Phosphatidylglycerophosphate (dioctadecanoyl, n-C18:0) [cytosol] => ADP [cytosol] + H+ [cytosol] + Phosphatidylglycerophosphate (dioctadecanoyl, n-C18:0) [periplasm] + Phosphate [cytosol]
   Genes: k141_44_173 or k141_44_174
   MetaNetX MNXR102555

124. Phosphatidylglycerophosphate transport via ABC system (n-C18:1, periplasm)
   ATP [cytosol] + H2O [cytosol] + Phosphatidylglycerophosphate (dioctadec-11-enoyl, n-C18:1) [cytosol] => ADP [cytosol] + H+ [cytosol] + Phosphatidylglycerophosphate (dioctadec-11-enoyl, n-C18:1) [periplasm] + Phosphate [cytosol]
   Genes: k141_44_173 or k141_44_174
   MetaNetX MNXR102558

125. Inorganic diphosphatase (one proton translocation) (periplasm), EC 3.6.1.1
   H2O [cytosol] + Diphosphate [cytosol] => H+ [periplasm] + 2 Phosphate [cytosol]
   Genes: k141_38_200
   Rhea 24576, 24577; KEGG R00004; MetaNetX MNXR100808

126. Na+/Propionate symporter (periplasm)
   Sodium [periplasm] + Propionate (n-C3:0) [periplasm] => Sodium [cytosol] + Propionate (n-C3:0) [cytosol]
   Genes: k141_8_11
   MetaNetX MNXR103093

127. L-proline transport via ABC system (periplasm)
   ATP [cytosol] + H2O [cytosol] + L-Proline [periplasm] => ADP [cytosol] + H+ [cytosol] + Phosphate [cytosol] + L-Proline [cytosol]
   Genes: k141_38_281 or k141_44_177 or k141_9_103
   Rhea 29815, 29816; MetaNetX MNXR103210

128. L-proline reversible transport via proton symport (periplasm)
   H+ [periplasm] + L-Proline [periplasm] => H+ [cytosol] + L-Proline [cytosol]
   Genes: k141_9_145
   Rhea 28963, 28964; MetaNetX MNXR103211

129. Na+/Proline-L symporter (periplasm)
   Sodium [periplasm] + L-Proline [periplasm] => Sodium [cytosol] + L-Proline [cytosol]
   Genes: k141_8_11
   Rhea 28967, 28968; MetaNetX MNXR103197

130. Putrescine transport via ABC system (periplasm), EC 3.6.3.31
   ATP [cytosol] + H2O [cytosol] + Putrescine [periplasm] => ADP [cytosol] + H+ [cytosol] + Phosphate [cytosol] + Putrescine [cytosol]
   Genes: k141_30_80 or k141_33_233 or k141_33_236 or k141_37_55 or k141_44_177 or k141_8_18
   Rhea 29995, 29996; MetaNetX MNXR103338

131. P methyltoluene passive diffusion
   P-methyltoluene [periplasm] => P-methyltoluene [cytosol]
   MetaNetX MNXR103388

132. R 3 Hydroxy acid transport diffusion C140   periplasm
   3 Hydroxytetradecanoic acid [periplasm] <=> 3 Hydroxytetradecanoic acid [cytosol]

133. D-ribose transport via ABC system (periplasm), EC 3.6.3.17
   ATP [cytosol] + H2O [cytosol] + D-Ribose [periplasm] => ADP [cytosol] + H+ [cytosol] + Phosphate [cytosol] + D-Ribose [cytosol]
   Genes: k141_30_40 or k141_33_106 or k141_37_26
   Rhea 29903, 29904; MetaNetX MNXR104034

134. Salmochelin S4 transport via ABC system periplasm
   ATP [cytosol] + H2O [cytosol] + Salmochelin-S4 [cytosol] => ADP [cytosol] + H+ [cytosol] + Phosphate [cytosol] + Salmochelin-S4 [periplasm]
   Genes: k141_44_173
   MetaNetX MNXR104260

135. Sulfite transport via ABC system (periplasm)
   ATP [cytosol] + H2O [cytosol] + Sulfite [periplasm] => ADP [cytosol] + H+ [cytosol] + Phosphate [cytosol] + Sulfite [cytosol]
   Genes: k141_44_177
   MetaNetX MNXR104458

136. Sulfate transport via sodium symport
   Sodium [periplasm] + Sulfate [periplasm] => Sodium [cytosol] + Sulfate [cytosol]
   Genes: k141_9_195

137. Succinate transport via diffusion in (periplasm)
   Succinate [periplasm] <=> Succinate [cytosol]
   Genes: k141_8_150

138. Sucrose transport via PEP:Pyr  (periplasm)
   Phosphoenolpyruvate [cytosol] + Sucrose [periplasm] => Pyruvate [cytosol] + Sucrose 6-phosphate [cytosol]
   Genes: k141_35_23 and k141_35_24
   MetaNetX MNXR104643

139. D Tartrate facilitated transport periplasm
   D-tartrate [periplasm] <=> D-tartrate [cytosol]
   Genes: k141_31_43
   Rhea 35199, 35200; MetaNetX MNXR104722

140. Taurine transport via ABC system (periplasm), EC 3.6.3.36
   ATP [cytosol] + H2O [cytosol] + Taurine [periplasm] => ADP [cytosol] + H+ [cytosol] + Phosphate [cytosol] + Taurine [cytosol]
   Genes: k141_30_80 or k141_33_187 or (k141_30_81 and k141_33_186 and k141_33_187)
   Rhea 14613, 14614; MetaNetX MNXR104732

141. Thiocyanate transport via diffusion  periplasm to periplasm
   Thiocyanate [periplasm] <=> Thiocyanate [cytosol]
   Genes: none (spontaneous)

142. L-threonine transport via ABC system (periplasm)
   ATP [cytosol] + H2O [cytosol] + L-Threonine [periplasm] => ADP [cytosol] + H+ [cytosol] + Phosphate [cytosol] + L-Threonine [cytosol]
   Genes: k141_9_103 or (k141_6_36 and k141_9_103)
   MetaNetX MNXR104849

143. Trinitrotoluene transport via diffusion  periplasm to cytosol  irreversible
   2 4 6 Trinitrotoluene [periplasm] => 2 4 6 Trinitrotoluene [cytosol]

144. Toluene transport via diffusion
   Toluene [periplasm] => Toluene [cytosol]
   MetaNetX MNXR104917

145. Trehalose transport via PEP:Pyr PTS (periplasm), EC 2.7.1.69
   Phosphoenolpyruvate [cytosol] + Trehalose [periplasm] => Pyruvate [cytosol] + Alpha,alpha'-Trehalose 6-phosphate [cytosol]
   Genes: k141_35_23 and k141_35_24
   MetaNetX MNXR104931

146. Tetracycline transport
   H+ [periplasm] + Tetracycline [periplasm] => H+ [cytosol] + Tetracycline [cytosol]

147. Urea transport via facilitate diffusion (periplasm)
   Urea [periplasm] <=> Urea [cytosol]
   Rhea 32799, 32800; MetaNetX MNXR105156

148. L-valine transport via ABC system (periplasm)
   ATP [cytosol] + H2O [cytosol] + L-Valine [periplasm] => ADP [cytosol] + H+ [cytosol] + Phosphate [cytosol] + L-Valine [cytosol]
   Genes: k141_38_281 or k141_6_36 or k141_9_103 or (k141_6_36 and k141_9_103)
   Rhea 29803, 29804; MetaNetX MNXR105187

149. D-xylose transport in via proton symport (periplasm)
   H+ [periplasm] + D-Xylose [periplasm] => H+ [cytosol] + D-Xylose [cytosol]
   Genes: k141_33_176
   Rhea 28959, 28960; MetaNetX MNXR105271

150. Zinc transport out via antiport (periplasm)
   H+ [periplasm] + Potassium [periplasm] + Zinc [cytosol] => H+ [cytosol] + Potassium [cytosol] + Zinc [periplasm]
   Genes: k141_20_21
   MetaNetX MNXR105279

151. Autoinducer-2 ABC transporter
   ATP [cytosol] + H2O [cytosol] + (2R,4S)-2-methyl-2,3,3,4-tetrahydroxytetrahydrofuran [periplasm] => ADP [cytosol] + H+ [cytosol] + (2R,4S)-2-methyl-2,3,3,4-tetrahydroxytetrahydrofuran [cytosol] + Phosphate [cytosol]
   Genes: k141_38_273

152. Quorum signal AI-2 exporter
   (2R,4S)-2-methyl-2,3,3,4-tetrahydroxytetrahydrofuran [cytosol] => (2R,4S)-2-methyl-2,3,3,4-tetrahydroxytetrahydrofuran [periplasm]
   Genes: k141_9_147

153. Chromate transport via ABC system (periplasm)
   ATP [cytosol] + Chromate [periplasm] + H2O [cytosol] => ADP [cytosol] + Chromate [cytosol] + H+ [cytosol] + Phosphate [cytosol]
   Genes: k141_44_177
   MetaNetX MNXR96912

154. Chromate transport out via proton antiport (cytoplasm to periplasm)
   Chromate [cytosol] + H+ [periplasm] => Chromate [periplasm] + H+ [cytosol]
   MetaNetX MNXR96913

155. L-cysteine export via ABC system (cytoplasm to periplasm), EC 3.6.3.21
   ATP [cytosol] + L-Cysteine [cytosol] + H2O [cytosol] => ADP [cytosol] + L-Cysteine [periplasm] + H+ [cytosol] + Phosphate [cytosol]
   Genes: k141_44_173
   Rhea 29783, 29784; MetaNetX MNXR97026

156. L-cysteine uptake via ABC system (periplasm), EC 3.6.3.21
   ATP [cytosol] + L-Cysteine [periplasm] + H2O [cytosol] => ADP [cytosol] + L-Cysteine [cytosol] + H+ [cytosol] + Phosphate [cytosol]
   Genes: k141_38_281 or (k141_38_280 and k141_38_281)
   Rhea 29783, 29784; MetaNetX MNXR97025

157. D-arabinose transport via proton symport (periplasm)
   D Arabinose [periplasm] + H+ [periplasm] => D Arabinose [cytosol] + H+ [cytosol]
   Genes: k141_33_176
   MetaNetX MNXR97148

158. D-arabinose transport via proton antiport (periplasm)
   D Arabinose [cytosol] + H+ [periplasm] => D Arabinose [periplasm] + H+ [cytosol]
   MetaNetX MNXR97149

159. Iron (II) transport via ABC system (GTP) (periplasm)
   Fe2+ [periplasm] + GTP [cytosol] + H2O [cytosol] => Fe2+ [cytosol] + GDP [cytosol] + H+ [cytosol] + Phosphate [cytosol]
   Genes: k141_20_51
   MetaNetX MNXR99502

160. Iron(II) transport out via antiport (periplasm)
   Fe2+ [cytosol] + H+ [periplasm] + Potassium [periplasm] => Fe2+ [periplasm] + H+ [cytosol] + Potassium [cytosol]
   Genes: k141_20_21
   MetaNetX MNXR99507

161. Glycine transport in via sodium symport (periplasm)
   Glycine [periplasm] + Sodium [periplasm] => Glycine [cytosol] + Sodium [cytosol]
   Genes: k141_44_5
   MetaNetX MNXR100351

162. Glycine transport via facillitated diffusion
   Glycine [cytosol] <=> Glycine [periplasm]

163. Glutathione export via ABC system (cytoplasm to periplasm)
   ATP [cytosol] + Reduced glutathione [cytosol] + H2O [cytosol] => ADP [cytosol] + Reduced glutathione [periplasm] + H+ [cytosol] + Phosphate [cytosol]
   Genes: k141_44_173
   Rhea 29787, 29788; MetaNetX MNXR100447

164. Reduced glutathione via ABC system (periplasm)
   ATP [cytosol] + Reduced glutathione [periplasm] + H2O [cytosol] => ADP [cytosol] + Reduced glutathione [cytosol] + H+ [cytosol] + Phosphate [cytosol]
   Genes: k141_44_159 and k141_44_160 and k141_50_71
   Rhea 29787, 29788; MetaNetX MNXR100448

165. Protoheme transport via ABC system  periplasm to cytosol
   ATP [cytosol] + H2O [cytosol] + Protoheme [periplasm] => ADP [cytosol] + H+ [cytosol] + Protoheme [cytosol] + Phosphate [cytosol]
   Genes: k141_44_26 and k141_50_147

166. Protoheme transport via ABC system (periplasm), EC 3.6.3.41
   ATP [cytosol] + H2O [cytosol] + Protoheme [cytosol] => ADP [cytosol] + H+ [cytosol] + Protoheme [periplasm] + Phosphate [cytosol]
   Rhea 19261, 19262; MetaNetX MNXR102624

167. Spermidine transport via ABC system (periplasm), EC 3.6.3.31
   ATP [cytosol] + H2O [cytosol] + Spermidine [periplasm] => ADP [cytosol] + H+ [cytosol] + Phosphate [cytosol] + Spermidine [cytosol]
   Genes: k141_30_80 or k141_33_233 or k141_37_55 or k141_8_18
   Rhea 29999, 30000; MetaNetX MNXR104494

168. Spermidine transport out via proton antiport (periplasm)
   H+ [periplasm] + Spermidine [cytosol] => H+ [cytosol] + Spermidine [periplasm]
   Rhea 28735, 28736; MetaNetX MNXR104497

Subsystem: Transport, Inner Membrane